1,3-propanediol biosynthesis (engineered) in an organism or community that the file does not name
Subsystem of output_orthofinder_from_CFT073 (PaulineGHG/aucomana), a genome-scale metabolic model of an organism or community that the file does not name. It holds 4 reactions and 6 genes.

- D-glucopyranose + ATP → D-glucopyranose 6-phosphate + ADP + H+ in the cytosol. Glucokinase, encoded by LF82_0842.
- D-glucopyranose 6-phosphate ⇌ β-D-fructofuranose 6-phosphate in the cytosol. Glucose-6-phosphate isomerase, encoded by LF82_1629.
- ATP + β-D-fructofuranose 6-phosphate → H+ + ADP + β-D-fructose 1,6-bisphosphate in the cytosol. 6-phosphofructokinase isozyme 2, encoded by (LF82_1620) or (LF82_1619).
- β-D-fructose 1,6-bisphosphate ⇌ glycerone phosphate + D-glyceraldehyde 3-phosphate in the cytosol. Fructose-bisphosphate aldolase class II, encoded by (LF82_0623) or (LF82_0624).

Genes: LF82_1620, LF82_1619, LF82_0623, LF82_0624, LF82_0842, LF82_1629